De Novo Triacylglycerol Biosynthesis TG(16:0/22:0/20:3(8Z,11Z,14Z)) (SMP0159288)

Organism: Bos taurus
Category: Metabolite Pathway / Metabolic
Propagated by homology from SMP0032820

Summary:
A triglyceride (TG, triacylglycerol, TAG, or triacylglyceride) is an ester derived from glycerol and three fatty acids. Triglycerides are the main constituents of body fat in humans and other animals, as well as vegetable fat. They are also present in the blood to enable the bidirectional transference of adipose fat and blood glucose from the liver, and are a major component of human skin oils. (Wikipedia) De novo biosynthesis of triglycerides is also known as the phosphatidic acid pathway, and it is mainly associated with the liver and adipose tissue. All membrane-localized enzymes are coloured dark green in the image. First, dihydroxyacetone phosphate (or glycerone phosphate) from glycolysis is used by the cytosolic enzyme glycerol-3-phosphate dehydrogenase [NAD(+)] to synthesize sn-glycerol 3-phosphate. Second, the mitochondrial outer membrane enzyme glycerol-3-phosphate acyltransferase esterifies an acyl-group to the sn-1 position of sn-glycerol 3-phosphate to form 1-acyl-sn-glycerol 3-phosphate (lysophosphatidic acid or LPA). The next three steps are localized to the endoplasmic reticulum membrane. The enzyme 1-acyl-sn-glycerol-3-phosphate acyltransferase converts LPA into phosphatidic acid (1,2-diacyl-sn-glycerol 3-phosphate) by esterifying an acyl-group to the sn-2 position of the glycerol backbone. Next, magnesium-dependent phosphatidate phosphatase catalyzes the conversion of phosphatidic acid into diacylglycerol. Last, the enzyme diacylglycerol O-acyltransferase synthesizes triacylglycerol from diacylglycerol and a fatty acyl-CoA.

Reactions among these elements:
1. Dihydroxyacetone phosphate + NADH => Glycerol 3-phosphate + NAD; enzyme: Glycerol-3-phosphate dehydrogenase [NAD(+)], cytoplasmic (GPD1)
2. LysoPA(16:0/0:0) + Docosanoyl-CoA => Coenzyme A + PA(16:0/22:0); enzyme: 1-Acyl-sn-glycerol-3-phosphate acyltransferase (AGPAT1)
3. PA(16:0/22:0) + Water => DG(16:0/22:0/0:0) + Phosphate; enzyme: Phosphatidate phosphatase
4. DG(16:0/22:0/0:0) + Dihomo-γ-Linolenoyl-CoA => TG(16:0/22:0/20:3(8Z,11Z,14Z)) + Coenzyme A; enzyme: Diacylglycerol O-acyltransferase

Proteins:
Glycerol-3-phosphate dehydrogenase [NAD(+)], cytoplasmic (GPD1, Q5EA88)

Metabolites:
Coenzyme A; DG(16:0/22:0/0:0); Dihomo-γ-Linolenoyl-CoA; Dihydroxyacetone phosphate; Docosanoyl-CoA; Glycerol 3-phosphate; Hydrogen Ion; LysoPA(16:0/0:0); NAD; NADH; PA(16:0/22:0); Phosphate; TG(16:0/22:0/20:3(8Z,11Z,14Z)); Water

References:
PMID 16305752, PMID 16276094, PMID 11860120, PMID 19393038, PMID 11827942, PMID 12077321